Path2Models BMID000000140772: Biosynthesis of vancomycin group antibiotics
Organism: Salmonella newport (strain SL254)
1 reaction and 4 genes.
The model assigns no subsystems; reactions are grouped by the KEGG pathway of their KEGG reaction, so a group may be only a fragment of its pathway. Arrows are two-way because the pipeline did not curate directions.

1. dTDPglucose 4,6-hydro-lyase (MNXR5009_i), EC 4.2.1.46
   H2O + dTDP-4-dehydro-6-deoxy-alpha-D-glucose ⇌ dTDP-alpha-D-glucose  (intracellular)
   Genes: SNSL254_A2279 or SNSL254_A4202 or MetaCyc_GH9O_931_MONOMER or MetaCyc_GH9O_4857_MONOMER
   KEGG R06513